One subsystem of AGORA2 Enterobacter timonensis DSM 101775, a genome-scale metabolic model of Enterobacter timonensis DSM 101775, version 2.01: 24 reactions and 17 genes.

1. 2-Deoxy-D-glucose 6-phosphate phosphohydrolase, EC 3.1.3.68
   2-Deoxy-D-glucose 6-phosphate + H2O <-> 2-deoxy-D-glucose + H+ + phosphate  (cytosol)
   Genes: BN3796_RS13445

2. 1,4-beta-D-Glucan glucohydrolase, EC 3.2.1.21
   cellobiose + H2O -> 2 D-glucose  (cytosol)
   Genes: BN3796_RS17975
   MetaNetX MNXR6106

3. Maltose phosphorylase, EC 2.4.1.8
   Maltose + phosphate <-> beta D-Glucose 1-phosphate + D-glucose  (cytosol)
   Genes: BN3796_RS06900
   MetaNetX MNXR93724

4. glycogen synthase (ADPGlc), EC 2.4.1.21
   ADP alpha-D-glucoside(2-) -> ADP + Glycogen + H+  (cytosol)
   Genes: BN3796_RS06895
   MetaNetX MNXR80378

5. glycogen phosphorylase
   Glycogen + phosphate -> D-Glucose 1-phosphate  (cytosol)
   Genes: BN3796_RS06935 or BN3796_RS06900
   MetaNetX MNXR93939

6. Maltodextrin phosphorylase (maltopentaose), EC 2.4.1.1
   maltopentaose + phosphate <-> D-Glucose 1-phosphate + Maltotetraose  (cytosol)
   Genes: BN3796_RS06935 or BN3796_RS06900
   MetaNetX MNXR83380

7. Maltodextrin phosphorylase (maltohexaose), EC 2.4.1.1
   Maltohexaose + phosphate <-> D-Glucose 1-phosphate + maltopentaose  (cytosol)
   Genes: BN3796_RS06935 or BN3796_RS06900
   MetaNetX MNXR39735

8. Maltodextrin phosphorylase (maltoheptaose), EC 2.4.1.1
   maltoheptaose + phosphate <-> D-Glucose 1-phosphate + Maltohexaose  (cytosol)
   Genes: BN3796_RS06935
   MetaNetX MNXR39736

9. Amylomaltase (maltohexaose), EC 2.4.1.25
   Maltose + Maltohexaose -> D-glucose + maltoheptaose  (cytosol)
   Genes: BN3796_RS06940
   MetaNetX MNXR94166

10. Maltodextrin glucosidase (maltohexaose), EC 3.2.1.1
   H2O + Maltohexaose -> D-glucose + maltopentaose  (cytosol)
   Genes: BN3796_RS09885
   MetaNetX MNXR94229

11. Amylomaltase (maltopentaose), EC 2.4.1.25
   Maltose + maltopentaose -> D-glucose + Maltohexaose  (cytosol)
   Genes: BN3796_RS06940
   MetaNetX MNXR94165

12. Maltodextrin glucosidase (maltopentaose), EC 3.2.1.1
   H2O + maltopentaose -> D-glucose + Maltotetraose  (cytosol)
   Genes: BN3796_RS09885
   MetaNetX MNXR93798

13. Amylomaltase (maltotetraose), EC 2.4.1.25
   Maltose + Maltotetraose -> D-glucose + maltopentaose  (cytosol)
   Genes: BN3796_RS06940
   MetaNetX MNXR94164

14. maltodextrin phosphorylase
   Maltotetraose + phosphate -> D-Glucose 1-phosphate + maltotriose  (cytosol)
   Genes: BN3796_RS06935 or BN3796_RS06900

15. Amylomaltase (maltotriose), EC 2.4.1.25
   Maltose + maltotriose -> D-glucose + Maltotetraose  (cytosol)
   Genes: BN3796_RS06940
   MetaNetX MNXR94163

16. Maltodextrin Glucosidase (Maltotriose), EC 3.2.1.20
   H2O + maltotriose -> D-glucose + Maltose  (cytosol)
   Genes: BN3796_RS09885
   MetaNetX MNXR101619

17. Alpha-Glucosidase, EC 3.2.1.20
   H2O + Maltose -> 2 D-glucose  (cytosol)
   Genes: BN3796_RS11550 or BN3796_RS09885
   KEGG R00028; MetaNetX MNXR101350

18. maltose O-acetyltransferase, EC 2.3.1.79
   Acetyl-CoA + Maltose <-> Acetyl-maltose + CoA  (cytosol)
   Genes: BN3796_RS10265
   MetaNetX MNXR3392

19. maltose-6-phosphate hydrolase, EC 3.2.1.122
   H2O + Maltose 6-phosphate -> D-Glucose 6-phosphate + D-glucose  (cytosol)
   Genes: BN3796_RS01400 or BN3796_RS19365
   MetaNetX MNXR93691

20. alpha,alpha-trehalose-phosphate synthase (UDP-forming), EC 2.4.1.15
   D-Glucose 6-phosphate + UDPglucose -> H+ + alpha,alpha-Trehalose 6-phosphate + UDP  (cytosol)
   Genes: BN3796_RS16935
   MetaNetX MNXR69996

21. trehalose-6-phosphate hydrolase, EC 3.2.1.93
   H2O + alpha,alpha-Trehalose 6-phosphate -> D-Glucose 6-phosphate + D-glucose  (cytosol)
   Genes: BN3796_RS07615
   MetaNetX MNXR93690

22. trehalose-phosphatase, EC 3.1.3.12
   H2O + alpha,alpha-Trehalose 6-phosphate -> phosphate + Trehalose  (cytosol)
   Genes: BN3796_RS16940
   MetaNetX MNXR5121

23. Alpha, Alpha-Trehalase, EC 3.2.1.28
   H2O + Trehalose -> 2 D-glucose  (cytosol)
   Genes: (BN3796_RS16275 or BN3796_RS06585) or BN3796_RS06585
   KEGG R06103; MetaNetX MNXR95163

24. UDPglucose Pyrophosphohydrolase, EC 3.6.1.45, 3.6.1.8, 3.6.1.9
   H2O + UDPglucose -> D-Glucose 1-phosphate + 2 H+ + UMP  (cytosol)
   Genes: BN3796_RS10365
   KEGG R00287; MetaNetX MNXR105070

Genes: BN3796_RS13445, BN3796_RS06940, BN3796_RS17975, BN3796_RS06935, BN3796_RS06900, BN3796_RS06895, BN3796_RS11550, BN3796_RS09885, BN3796_RS01400, BN3796_RS19365, BN3796_RS10265, BN3796_RS07615, BN3796_RS16940, BN3796_RS16935, BN3796_RS16275, BN3796_RS06585, BN3796_RS10365

Subsystem: Starch and sucrose metabolism